Results_151006_Anaerobic_0.25_iMM904_NADcorrected_1127_FTHFLm_g_m_n_c (tlawrence3/Tasmanian-Devil): Transport, Mitochondrial
Organism: Saccharomyces cerevisiae S288C
57 reactions and 6 genes.
The model file names no subsystems; reactions are grouped by the subsystem or pathway that their identifiers have in BiGG, VMH, KEGG or MetaCyc, so a group may be only a fragment of its pathway.

- 2 Dehydro 3 deoxy D arabino heptonate 7 phosphate [cytosol] <=> 2 Dehydro 3 deoxy D arabino heptonate 7 phosphate [mitochondrion]. 2 Dehydro 3 deoxy D arabino heptonate7 phohsphate mitochondrial transport via diffusion, no gene assigned.
- 2_methylbutyraldehyde [cytosol] <=> 2_methylbutyraldehyde [mitochondrion]. 2 Methylbutanal transport  mitochondrial, no gene assigned.
- 2 methyl 1 butanol [cytosol] <=> 2 methyl 1 butanol [mitochondrion]. 2 methyl 1 butanol transport  mitochondrial, no gene assigned.
- 2_methylpropanal [cytosol] <=> 2_methylpropanal [mitochondrion]. 2 methylpropanal transport  mitochondrial, no gene assigned.
- 2_Oxobutanoate [cytosol] <=> 2_Oxobutanoate [mitochondrion]. 2obut transporter  mitochondrial, no gene assigned.
- 2_phenylethanol [mitochondrion] <=> 2_phenylethanol [cytosol]. 2 phenylethanol reversible transport  mitochondrial, no gene assigned.
- 3 4 Hydroxyphenyl pyruvate [cytosol] <=> 3 4 Hydroxyphenyl pyruvate [mitochondrion]. 3  4 hydroxyphenyl pyruvate mitochondrial transport via proton symport, no gene assigned.
- 3 Carboxy 3 hydroxy 4 methylpentanoate [cytosol] <=> 3 Carboxy 3 hydroxy 4 methylpentanoate [mitochondrion]. 2 Isopropylmalate transport  diffusion  mitochondrial, no gene assigned.
- 3 Hexaprenyl 4 5 dihydroxybenzoate [cytosol] <=> 3 Hexaprenyl 4 5 dihydroxybenzoate [mitochondrion]. 3 Hexaprenyl 4 5 dihydroxybenzoate transport  mitochondrial, no gene assigned.
- 3_Methylbutanal [cytosol] <=> 3_Methylbutanal [mitochondrion]. 3 methylbutanal transport  mitochondrial, no gene assigned.
- 3 Methyl 2 oxobutanoate [cytosol] <=> 3 Methyl 2 oxobutanoate [mitochondrion]. 3 methyl 2 oxobutanoate transport  diffusion  mitochondrial, no gene assigned.
- S 3 Methyl 2 oxopentanoate [cytosol] <=> S 3 Methyl 2 oxopentanoate [mitochondrion]. 3 Methyl 2 oxopentanoate transport  diffusion  mitochondrial, no gene assigned.
- 3 Hexaprenyl 4 hydroxybenzoate [cytosol] <=> 3 Hexaprenyl 4 hydroxybenzoate [mitochondrion]. 3 Octaprenyl 4 hydroxybenzoate mitochondrial transport, no gene assigned.
- 4_Aminobenzoate [cytosol] <=> 4_Aminobenzoate [mitochondrion]. 4 Aminobenzoate mitochondrial transport via diffusion, no gene assigned.
- 4_Hydroxybenzoate [cytosol] <=> 4_Hydroxybenzoate [mitochondrion]. 4 Hydroxybenzoate mitochondrial transport, no gene assigned.
- Acetaldehyde [mitochondrion] <=> Acetaldehyde [cytosol]. Acetaldehyde mitochondrial diffusion, no gene assigned.
- O_Acetylcarnitine [cytosol] => O_Acetylcarnitine [mitochondrion]. O acetylcarnintine transport into mitochondria via diffusion, no gene assigned.
- Acetate [cytosol] <=> Acetate [mitochondrion]. Acetate transport  mitochondrial, no gene assigned.
- S Adenosyl L homocysteine [cytosol] <=> S Adenosyl L homocysteine [mitochondrion]. S adenosyl L homocysteine reversible transport  mitochondrial, no gene assigned.
- L_Alanine [mitochondrion] => L_Alanine [cytosol]. Alanine transport from mitochondia to cytoplasm, no gene assigned.
- S Adenosyl L methionine [cytosol] <=> S Adenosyl L methionine [mitochondrion]. S Adenosyl L methionine reversible transport  mitochondrial, encoded by PET8.
- Citrate [cytosol] + Phosphoenolpyruvate [mitochondrion] <=> Citrate [mitochondrion] + Phosphoenolpyruvate [cytosol]. Citrate transport  mitochondrial, encoded by CTP1.
- Citrate [cytosol] + L_Malate [mitochondrion] <=> Citrate [mitochondrion] + L_Malate [cytosol]. Citrate transport  mitochondrial, encoded by CTP1.
- Citrate [cytosol] + Isocitrate [mitochondrion] <=> Citrate [mitochondrion] + Isocitrate [cytosol]. Citrate transport  mitochondrial, encoded by CTP1.
- L_Malate [cytosol] <=> L_Malate [mitochondrion]. Malate transport  mitochondrial, encoded by DIC1.
- CO2 [cytosol] <=> CO2 [mitochondrion]. CO2 transport  diffusion   mitochondrial, no gene assigned.
- L_Carnitine [mitochondrion] => L_Carnitine [cytosol]. L carnitine transport out of mitochondria via diffusion, no gene assigned.
- Dihydroxyacetone_phosphate [mitochondrion] => Dihydroxyacetone_phosphate [cytosol]. Dihydroxyacetone phosphate transport  mitochondrial, no gene assigned.
- Dihydroneopterin [cytosol] <=> Dihydroneopterin [mitochondrion]. Dhnpt mitochondrial transport (EC 5.1.99.), no gene assigned.
- Dihydropteroate [cytosol] <=> Dihydropteroate [mitochondrion]. Dihydropteroate mitochondrial transport via diffusion, no gene assigned.
- D_Lactate [cytosol] <=> D_Lactate [mitochondrion]. D lactate transport  mitochondrial, no gene assigned.
- D_Lactate [cytosol] + Pyruvate [mitochondrion] <=> D_Lactate [mitochondrion] + Pyruvate [cytosol]. D lactatepyruvate antiport  mitochondrial, no gene assigned.
- Pyruvate [cytosol] <=> Pyruvate [mitochondrion]. Pyruvate mitochondrial transport via proton symport, no gene assigned.
- D Erythrose 4 phosphate [cytosol] <=> D Erythrose 4 phosphate [mitochondrion]. D erythrose 4 phosphate mtiochondrial transport via diffusion, no gene assigned.
- Ethanol [cytosol] <=> Ethanol [mitochondrion]. Ethanol transport to mitochondria  diffusion, no gene assigned.
- Formate [mitochondrion] => Formate [cytosol]. Formate mitochondrial transport, no gene assigned.
- Fumarate => Succinate in the cytosol. Fumarate reductase  cytosolicmitochondrial (EC 1.3.5.1, 1.3.99.1), encoded by FRD1.
- Succinate [cytosol] => Succinate [mitochondrion]. Succinate transport  mitochondrial, encoded by DIC1.
- Glycolaldehyde [cytosol] <=> Glycolaldehyde [mitochondrion]. Glycoaldehyde mitochondrial transport, no gene assigned.
- L_Glutamate [cytosol] => L_Glutamate [mitochondrion]. L glutamate transport into mitochondria via hydroxide ion antiport, no gene assigned.
- L_Glutamate [cytosol] => L_Glutamate [mitochondrion]. Glutamate transport  uniporter   mitochondrial, encoded by AGC1.
- Glycerol 3 phosphate [cytosol] => Glycerol 3 phosphate [mitochondrion]. Glycerol 3 phosphate shuttle, no gene assigned.
- Glycine [cytosol] <=> Glycine [mitochondrion]. Glycine mitochondrial transport via proton symport, no gene assigned.
- Isoamyl_alcohol [cytosol] <=> Isoamyl_alcohol [mitochondrion]. Isoamyl alcohol transport  mitochondrial, no gene assigned.
- isobutyl_alcohol [cytosol] <=> isobutyl_alcohol [mitochondrion]. Isobutyl alcohol transport  mitochondrial, no gene assigned.
- Indole 3 acetaldehyde [cytosol] <=> Indole 3 acetaldehyde [mitochondrion]. Indole 3 acetaldehyde mitochondrial transport via diffusion, no gene assigned.
- L_Isoleucine [mitochondrion] => L_Isoleucine [cytosol]. Isoleucine transport from mitochondria to cytosol, no gene assigned.
- Indole 3 ethanol [cytosol] <=> Indole 3 ethanol [mitochondrion]. Tryptophol transport  mitochondrial, no gene assigned.
- Isopentenyl_diphosphate [cytosol] <=> Isopentenyl_diphosphate [mitochondrion]. Isopentenyl diphosphate transport  mitochondrial, no gene assigned.
- Oxaloacetate [cytosol] <=> Oxaloacetate [mitochondrion]. Oxaloacetate transport  mitochondrial, encoded by OAC1.
- Phenylacetaldehyde [cytosol] <=> Phenylacetaldehyde [mitochondrion]. Phenylacetaldehyde transport  mitochondrial, no gene assigned.
- all trans Pentaprenyl diphosphate [cytosol] <=> all trans Pentaprenyl diphosphate [mitochondrion]. All trans Pentaprenyl diphosphate transport  mitochondrial, no gene assigned.
- L_Serine [cytosol] <=> L_Serine [mitochondrion]. Serine mitochondrial transport via proton symport, no gene assigned.
- L_Threonine [cytosol] <=> L_Threonine [mitochondrion]. Threonine mitochondrial transport via proton symport, no gene assigned.
- L_Valine [cytosol] <=> L_Valine [mitochondrion]. Valine reversible mitochondrial transport via proton symport, no gene assigned.
- L_Aspartate [mitochondrion] + L_Glutamate [cytosol] => L_Aspartate [cytosol] + L_Glutamate [mitochondrion]. Aspartate glutamate transporter, encoded by AGC1.
- L_Aspartate [cytosol] <=> L_Aspartate [mitochondrion]. Aspartate mitochondrial transport via proton symport, no gene assigned.

Genes: PET8, AGC1, CTP1, FRD1, DIC1, OAC1